A KEGG organism pathway
Organism: Pseudomonas wenzhouensis (Prokaryotes > Bacteria > other Gammaproteobacteria > Pseudomonas)
Genes are placed on KEGG's reference pathway by orthology. The organism may not use every step.

Reaction sequence 1:
Step 1: Nitrate => Nitrite. Nitrite + Acceptor + H2O <=> Nitrate + Reduced acceptor (R00798, EC 1.7.99.-). Catalysed by nitrate reductase (cytochrome): napA (J7655_07630); nitrate reductase (cytochrome), electron transfer subunit: J7655_07625. Alternatively: 2 Ferrocytochrome + Nitrate <=> 2 Ferricytochrome + Nitrite + H2O (R03071, EC 1.9.6.1). Catalysed by nitrate reductase (cytochrome): napA.
Step 2: Nitrite => Ammonia. Ammonia + 3 NAD+ + 2 H2O <=> Nitrite + 3 NADH + 3 H+ (R00787, EC 1.7.1.4). Catalysed by nitrite reductase [NAD(P)H] small subunit: nirD (J7655_10485); nitrite reductase [NAD(P)H] large subunit: nirB (J7655_10490).

The pathway described above: Nitrogen cycle - Pseudomonas wenzhouensis
KEGG pathway pwz01310
Class: Pathway map

This map is essentially the same as map00910 Nitrogen metabolism, but an emphasis here is how chemical compounds are transformed as a biogeochemical cycle and how different microorganisms are involved in specific transformation processes represented by KEGG module M numbers. They include: nitrogen fixation of converting atmospheric nitrogen to ammonia by diazotrophs, such as Rhizobium and Klebsiella, nitrification or oxidation of ammonia to nitrite and nitrate by denitrifying bacteria, such as Nitrosospira, denitrification or reduction of nitrate ultimately to molecular nitrogen by denitrifying bacteria, such as Pseudomonas, dissimilatory nitrate reduction from nitrate to ammonia by many bacteria including Enterobacteria, and annamox or anaerobic ammonium oxidation for conversion of nitrite and ammonium ion directly to molecular nitrogen by certain Planctomycetota. In the nitrogen cycle, eukaryotes are involved only in the energy-consuming assimilatory nitrate reduction. More details of organism groups responsible for each transformation step can be viewed from Taxonomy mapping.
